One subsystem of S1SBMLmodel (Benjamin-Reyes-S/MitoCore-curation-workflow), a genome-scale metabolic model of Homo sapiens: 9 reactions and 13 genes.

- D-Glucose 6-phosphate ⇌ D-Fructose 6-phosphate in the cytosol. PGI alpha-D-Glucose 6-phosphate --> beta-D-Fructose 6-phosphate (EC 5.3.1.9), encoded by GPI.
- D-Fructose 1,6-bisphosphate ⇌ Glycerone phosphate + D-Glyceraldehyde 3-phosphate in the cytosol. FBA beta-D-Fructose 1,6-bisphosphate --> Glycerone phosphate + D-Glyceraldehyde 3-phosphate (EC 4.1.2.13), encoded by ALDOA or ALDOC.
- Glycerone phosphate ⇌ D-Glyceraldehyde 3-phosphate in the cytosol. TPI D-Glyceraldehyde 3-phosphate --> Glycerone phosphate (EC 5.3.1.1), encoded by TPI1.
- Orthophosphate + NAD + D-Glyceraldehyde 3-phosphate ⇌ H + NADH + 3-Phospho-D-glyceroyl phosphate in the cytosol. GAPD D-Glyceraldehyde 3-phosphate + Orthophosphate + NAD+ --> 3-Phospho-D-glyceroyl phosphate + NADH + H+ (EC 1.2.1.12), encoded by GAPDH.
- ATP + 3-Phospho-D-glycerate ⇌ ADP + 3-Phospho-D-glyceroyl phosphate in the cytosol. PGK ATP + 3-Phospho-D-glycerate --> ADP + 3-Phospho-D-glyceroyl phosphate (EC 2.7.2.3), encoded by PGK1.
- 2-Phospho-D-glycerate ⇌ 3-Phospho-D-glycerate in the cytosol. PGM 2-Phospho-D-glycerate --> 3-Phospho-D-glycerate (EC 5.4.2.1), encoded by PGAM1 or PGAM2.
- 2-Phospho-D-glycerate ⇌ H2O + Phosphoenolpyruvate in the cytosol. ENO 2-Phospho-D-glycerate --> Phosphoenolpyruvate + H2O (EC 4.2.1.11), encoded by ENO1 or ENO2 or ENO3.
- Phosphoenolpyruvate + ADP + H → ATP + Pyruvate in the cytosol. PYK ADP + Phosphoenolpyruvate --> ATP + Pyruvate (EC 2.7.1.40), encoded by PKM.
- NAD + (S)-Lactate ⇌ Pyruvate + NADH + H in the cytosol. LDH L (S)-Lactate + NAD+ --> Pyruvate + NADH + H+ (EC 1.1.1.27), encoded by LDHB.

Genes: GPI, ALDOA, ALDOC, TPI1, GAPDH, PGK1, PGAM1, PGAM2, ENO1, ENO2, ENO3, PKM, LDHB

Subsystem: Glycolysis/gluconeogenesis